A KEGG organism pathway
Organism: Streptomyces nitrosporeus (Prokaryotes > Bacteria > Actinomycetota > Streptomyces) (part 4 of 9)
Genes are placed on KEGG's reference pathway by orthology. The organism may not use every step.

Reaction sequence 56:
Step 4: Adenosyl cobinamide <=> Adenosyl cobinamide phosphate. Adenosyl cobinamide + ATP <=> Adenosyl cobinamide phosphate + ADP (R05221, EC 2.7.1.156). Catalysed by adenosylcobinamide kinase / adenosylcobinamide-phosphate guanylyltransferase: CP967_25195. Alternatively: Adenosyl cobinamide + GTP <=> Adenosyl cobinamide phosphate + GDP (R06558, EC 2.7.1.156). Catalysed by adenosylcobinamide kinase / adenosylcobinamide-phosphate guanylyltransferase: CP967_25195.
- Alternative to steps 3-4: Adenosyl cobyrinate hexaamide <=> Adenosyl cobinamide phosphate. Adenosyl cobyrinate hexaamide + D-1-Aminopropan-2-ol O-phosphate + ATP <=> Adenosyl cobinamide phosphate + ADP + Orthophosphate (R06529, EC 6.3.1.10). Catalysed by adenosylcobinamide-phosphate synthase: CP967_27080.
Step 5: Adenosyl cobinamide phosphate <=> Adenosine-GDP-cobinamide. Adenosyl cobinamide phosphate + GTP <=> Adenosine-GDP-cobinamide + Diphosphate (R05222, EC 2.7.7.62). Catalysed by adenosylcobinamide kinase / adenosylcobinamide-phosphate guanylyltransferase: CP967_25195.
Step 6: New starting compound: Dimethylbenzimidazole <=> N1-(5-Phospho-alpha-D-ribosyl)-5,6-dimethylbenzimidazole. Nicotinate D-ribonucleotide + Dimethylbenzimidazole <=> Nicotinate + N1-(5-Phospho-alpha-D-ribosyl)-5,6-dimethylbenzimidazole + H+ (R04148, EC 2.4.2.21). Catalysed by nicotinate-nucleotide--dimethylbenzimidazole phosphoribosyltransferase: cobT (CP967_25190), cobT (CP967_28640).
Step 7: N1-(5-Phospho-alpha-D-ribosyl)-5,6-dimethylbenzimidazole <=> alpha-Ribazole. N1-(5-Phospho-alpha-D-ribosyl)-5,6-dimethylbenzimidazole + H2O <=> alpha-Ribazole + Orthophosphate (R04594, EC 3.1.3.73). Catalysed by ribonuclease H / adenosylcobalamin/alpha-ribazole phosphatase: CP967_12635, CP967_24400.
Step 8: Adenosine-GDP-cobinamide + alpha-Ribazole <=> Cobamide coenzyme. Cobamide coenzyme + GMP <=> Adenosine-GDP-cobinamide + alpha-Ribazole (R05223, EC 2.7.8.26). Catalysed by adenosylcobinamide-GDP ribazoletransferase: CP967_25180.

Reaction sequence 57 (genes listed for only part of it):
Step 1: Catechol <=> 2-Hydroxymuconate semialdehyde. Reaction R00816. No gene is listed for this step.
Step 2: 2-Hydroxymuconate semialdehyde <=> 2-Hydroxymuconate. 2-Hydroxymuconate semialdehyde + NAD+ + H2O <=> 2-Hydroxymuconate + NADH + H+ (R02762, EC 1.2.1.85). Catalysed by aminomuconate-semialdehyde/2-hydroxymuconate-6-semialdehyde dehydrogenase: CP967_06825.
Step 3: 2-Hydroxymuconate <=> gamma-Oxalocrotonate. Reaction R03966. No gene is listed for this step.
Step 4: gamma-Oxalocrotonate <=> 2-Hydroxy-2,4-pentadienoate. gamma-Oxalocrotonate <=> 2-Hydroxy-2,4-pentadienoate + CO2 (R02602, EC 4.1.1.77). Catalysed by 2-oxo-3-hexenedioate decarboxylase: CP967_06830.
- Alternative to steps 2-4: 2-Hydroxymuconate semialdehyde <=> 2-Hydroxy-2,4-pentadienoate. 2-Hydroxy-2,4-pentadienoate + Formate <=> 2-Hydroxymuconate semialdehyde + H2O (R02604, EC 3.7.1.9). Catalysed by 2-hydroxymuconate-semialdehyde hydrolase: CP967_06185.
Step 5: 2-Hydroxy-2,4-pentadienoate <=> 4-Hydroxy-2-oxopentanoate. Reaction R02601 (CP967_03195, CP967_06125), as in step 7 of reaction sequence 17.
Step 6: 4-Hydroxy-2-oxopentanoate <=> Pyruvate + Acetaldehyde. Reaction R00750 (dmpG), as in step 8 of reaction sequence 17.
Step 7: Acetaldehyde <=> Acetyl-CoA. Reaction R00228 (CP967_03295, CP967_06130), as in step 9 of reaction sequence 17.
Step 8: New starting compound: 4-Methylcatechol <=> 2-Hydroxy-5-methyl-cis,cis-muconic semialdehyde. Reaction R05295. No gene is listed for this step.
Step 9: 2-Hydroxy-5-methyl-cis,cis-muconic semialdehyde <=> 2-Hydroxy-5-methyl-cis,cis-muconate. 2-Hydroxy-5-methyl-cis,cis-muconic semialdehyde + NAD+ + H2O <=> 2-Hydroxy-5-methyl-cis,cis-muconate + NADH + H+ (R05353, EC 1.2.1.85). Catalysed by aminomuconate-semialdehyde/2-hydroxymuconate-6-semialdehyde dehydrogenase: CP967_06825.
Step 10: 2-Hydroxy-5-methyl-cis,cis-muconate <=> 2-Oxo-5-methyl-cis-muconate. Reaction R05389. No gene is listed for this step.
Step 11: 2-Oxo-5-methyl-cis-muconate <=> 2-Hydroxy-cis-hex-2,4-dienoate. 2-Oxo-5-methyl-cis-muconate <=> 2-Hydroxy-cis-hex-2,4-dienoate + CO2 (R05374, EC 4.1.1.77). Catalysed by 2-oxo-3-hexenedioate decarboxylase: CP967_06830.
- Alternative to steps 9-11: 2-Hydroxy-5-methyl-cis,cis-muconic semialdehyde <=> 2-Hydroxy-cis-hex-2,4-dienoate. 2-Hydroxy-5-methyl-cis,cis-muconic semialdehyde + H2O <=> Formate + 2-Hydroxy-cis-hex-2,4-dienoate (R05865, EC 3.7.1.9). Catalysed by 2-hydroxymuconate-semialdehyde hydrolase: CP967_06185.
Step 12: 2-Hydroxy-cis-hex-2,4-dienoate <=> 4-Hydroxy-2-oxohexanoic acid. Reaction R05864. No gene is listed for this step.
Step 13: 4-Hydroxy-2-oxohexanoic acid <=> Pyruvate + Propanal. Reaction R05298. No gene is listed for this step.
Step 14: Propanal <=> Propanoyl-CoA. Reaction R09097. No gene is listed for this step.

Reaction sequence 58 (genes listed for only part of it):
Step 1: L-Lysine <=> 5-Aminopentanamide. L-Lysine + Oxygen <=> 5-Aminopentanamide + CO2 + H2O (R00449, EC 1.13.12.2). Catalysed by lysine 2-monooxygenase: CP967_29140.
Step 2: 5-Aminopentanamide <=> 5-Aminopentanoate. 5-Aminopentanamide + H2O <=> 5-Aminopentanoate + Ammonia (R02273, EC 3.5.1.30). Catalysed by 5-aminopentanamidase: CP967_29135.
Step 3: 5-Aminopentanoate <=> 5-Oxopentanoate. 5-Aminopentanoate + 2-Oxoglutarate <=> 5-Oxopentanoate + L-Glutamate (R02274, EC 2.6.1.48). Catalysed by 4-aminobutyrate aminotransferase / (S)-3-amino-2-methylpropionate transaminase / 5-aminovalerate transaminase: gabT.
Step 4: 5-Oxopentanoate <=> Glutarate. 5-Oxopentanoate + NAD+ + H2O <=> Glutarate + NADH + H+ (R02401, EC 1.2.1.20). Catalysed by succinate-semialdehyde dehydrogenase / glutarate-semialdehyde dehydrogenase: CP967_13010, CP967_32550.
Step 5: Glutarate + 2-Oxoglutarate <=> (S)-2-Hydroxyglutarate + Succinate. Reaction R12216. No gene is listed for this step.
Step 6: (S)-2-Hydroxyglutarate <=> 2-Oxoglutarate. (S)-2-Hydroxyglutarate + Quinone <=> 2-Oxoglutarate + Hydroquinone (R12217, EC 1.1.5.13). Catalysed by (S)-2-hydroxyglutarate dehydrogenase: CP967_01545, CP967_16000.
Step 7: From the product of step 4: Glutarate <=> Glutaryl-CoA. Reaction R13035. No gene is listed for this step.
Step 8: Glutaryl-CoA <=> Crotonoyl-CoA. Glutaryl-CoA + Electron-transferring flavoprotein <=> Crotonoyl-CoA + Reduced electron-transferring flavoprotein + CO2 (R02488, EC 1.3.8.6). Catalysed by glutaryl-CoA dehydrogenase: CP967_27580.
Step 9: Crotonoyl-CoA <=> (S)-3-Hydroxybutanoyl-CoA. Reaction R03026 (CP967_09655, CP967_01605, CP967_02400), as in step 26 of reaction sequence 1.
Step 10: (S)-3-Hydroxybutanoyl-CoA <=> Acetoacetyl-CoA. Reaction R01975 (CP967_01605, CP967_02400), as in step 27 of reaction sequence 1.
Step 11: Acetoacetyl-CoA <=> Acetyl-CoA. Reaction R00238 (CP967_01610, CP967_02405, CP967_03120, CP967_03255, CP967_05320, CP967_09915, CP967_19850, CP967_20715, CP967_05840), as in step 28 of reaction sequence 1.

Reaction sequence 59 (genes listed for only part of it):
Step 1: L-Leucine <=> 4-Methyl-2-oxopentanoate. L-Leucine + 2-Oxoglutarate <=> 4-Methyl-2-oxopentanoate + L-Glutamate (R01090, EC 2.6.1.42). Catalysed by branched-chain amino acid aminotransferase: CP967_09275, CP967_28710.
Step 2: 4-Methyl-2-oxopentanoate + Enzyme N6-(lipoyl)lysine => [Dihydrolipoyllysine-residue (2-methylpropanoyl)transferase] S-(3-methylbutanoyl)dihydrolipoyllysine. 4-Methyl-2-oxopentanoate + Thiamin diphosphate <=> 3-Methyl-1-hydroxybutyl-ThPP + CO2 (R07601, EC 1.2.4.4). Catalysed by 2-oxoisovalerate dehydrogenase E1 component subunit alpha: pdhA (CP967_17340), pdhA (CP967_17405); 2-oxoisovalerate dehydrogenase E1 component subunit beta: CP967_17345, CP967_17410. Then: 3-Methyl-1-hydroxybutyl-ThPP + Enzyme N6-(lipoyl)lysine <=> [Dihydrolipoyllysine-residue (2-methylpropanoyl)transferase] S-(3-methylbutanoyl)dihydrolipoyllysine + Thiamin diphosphate (R07602, EC 1.2.4.4). Catalysed by 2-oxoisovalerate dehydrogenase E1 component subunit alpha: pdhA; 2-oxoisovalerate dehydrogenase E1 component subunit beta: CP967_17345, CP967_17410.
Step 3: [Dihydrolipoyllysine-residue (2-methylpropanoyl)transferase] S-(3-methylbutanoyl)dihydrolipoyllysine <=> 3-Methylbutanoyl-CoA + Enzyme N6-(dihydrolipoyl)lysine. 3-Methylbutanoyl-CoA + Enzyme N6-(dihydrolipoyl)lysine <=> CoA + [Dihydrolipoyllysine-residue (2-methylpropanoyl)transferase] S-(3-methylbutanoyl)dihydrolipoyllysine (R04097, EC 2.3.1.168). Catalysed by 2-oxoisovalerate dehydrogenase E2 component (dihydrolipoyl transacylase): CP967_17350, CP967_17415.
Step 4: Enzyme N6-(dihydrolipoyl)lysine <=> Enzyme N6-(lipoyl)lysine. Reaction R07618 (lpdA), as in step 6 of reaction sequence 2.
Step 5: From the product of step 3: 3-Methylbutanoyl-CoA <=> 3-Methylcrotonyl-CoA. 3-Methylbutanoyl-CoA + FAD <=> 3-Methylcrotonyl-CoA + FADH2 (R04095, EC 1.3.8.7). Catalysed by acyl-CoA dehydrogenase: CP967_27930, CP967_31950.
Step 6: 3-Methylcrotonyl-CoA <=> 3-Methylglutaconyl-CoA. ATP + 3-Methylcrotonyl-CoA + HCO3- <=> ADP + Orthophosphate + 3-Methylglutaconyl-CoA (R04138, EC 6.4.1.4). Catalysed by 3-methylcrotonyl-CoA carboxylase beta subunit: CP967_22270.
Step 7: 3-Methylglutaconyl-CoA <=> (S)-3-Hydroxy-3-methylglutaryl-CoA. Reaction R02085. No gene is listed for this step.
Step 8: (S)-3-Hydroxy-3-methylglutaryl-CoA <=> Acetoacetate. (S)-3-Hydroxy-3-methylglutaryl-CoA <=> Acetyl-CoA + Acetoacetate (R01360, EC 4.1.3.4). Catalysed by hydroxymethylglutaryl-CoA lyase: CP967_22260.

Reaction sequence 60 (genes listed for only part of it):
Step 1: L-Aspartate <=> 4-Phospho-L-aspartate. Reaction R00480 (CP967_18370), as in step 1 of reaction sequence 8.
Step 2: 4-Phospho-L-aspartate <=> L-Aspartate 4-semialdehyde. Reaction R02291 (CP967_18375, CP967_23010), as in step 2 of reaction sequence 8.
Step 3: L-Aspartate 4-semialdehyde <=> L-Homoserine. Reaction R01773 (CP967_10130), as in step 3 of reaction sequence 20. Alternatively: Reaction R01775 (CP967_10130), as in step 3 of reaction sequence 20.
Step 4: L-Homoserine <=> O-Succinyl-L-homoserine. Succinyl-CoA + L-Homoserine <=> CoA + O-Succinyl-L-homoserine (R01777, EC 2.3.1.46). Catalysed by homoserine O-acetyltransferase/O-succinyltransferase: CP967_15035.
Step 5: O-Succinyl-L-homoserine <=> L-Cystathionine. O-Succinyl-L-homoserine + L-Cysteine <=> L-Cystathionine + Succinate (R03260, EC 2.5.1.48). Catalysed by cystathionine gamma-synthase: CP967_12045.
Step 6: From the product of step 3: L-Homoserine <=> O-Phospho-L-homoserine. Reaction R01771 (CP967_10120), as in step 4 of reaction sequence 20.
Step 7: O-Phospho-L-homoserine <=> L-Cystathionine. Reaction R13363. No gene is listed for this step.
Step 8: L-Cystathionine <=> L-Homocysteine. Reaction R01286. No gene is listed for this step.
Step 9: L-Homocysteine <=> L-Methionine. 5-Methyltetrahydrofolate + L-Homocysteine <=> Tetrahydrofolate + L-Methionine (R00946, EC 2.1.1.13). Catalysed by 5-methyltetrahydrofolate--homocysteine methyltransferase: metH (CP967_28130).

Reaction sequence 61 (genes listed for only part of it):
Step 1: Oxaloacetate + Acetyl-CoA <=> Citrate. Reaction R00351 (CP967_07550, CP967_07555, CP967_14245, CP967_22680), as in step 1 of reaction sequence 2.
Step 2: Citrate <=> cis-Aconitate. Reaction R01325 (acnA), as in step 2 of reaction sequence 2.
Step 3: cis-Aconitate <=> Isocitrate. Reaction R01900 (acnA), as in step 2 of reaction sequence 2.
Step 4: Isocitrate <=> Oxalosuccinate. Reaction R01899 (CP967_04320), as in step 3 of reaction sequence 2.
Step 5: Oxalosuccinate <=> 2-Oxoglutarate. Reaction R00268 (CP967_04320), as in step 3 of reaction sequence 2.
Step 6: 2-Oxoglutarate <=> L-Glutamate. L-Glutamate + NADP+ + H2O <=> 2-Oxoglutarate + Ammonia + NADPH + H+ (R00248, EC 1.4.1.13, 1.4.1.3, 1.4.1.4). Catalysed by glutamate dehydrogenase (NAD(P)+): CP967_01850, CP967_15185; glutamate dehydrogenase (NADP+): CP967_12150; glutamate synthase (NADPH) large chain: CP967_25985; glutamate synthase (NADPH) small chain: CP967_25990.
Step 7: L-Glutamate <=> L-threo-3-Methylaspartate. L-threo-3-Methylaspartate <=> L-Glutamate (R00262, EC 5.4.99.1). Catalysed by methylaspartate mutase sigma subunit: CP967_24780; methylaspartate mutase epsilon subunit: CP967_24785.
Step 8: L-threo-3-Methylaspartate <=> Mesaconate. Reaction R03696. No gene is listed for this step.
Step 9: Mesaconate <=> 2-Methylfumaryl-CoA. Reaction R10904. No gene is listed for this step.
Step 10: 2-Methylfumaryl-CoA <=> L-erythro-3-Methylmalyl-CoA. Reaction R05076. No gene is listed for this step.
Step 11: L-erythro-3-Methylmalyl-CoA <=> Glyoxylate. Reaction R00934. No gene is listed for this step.
Step 12: Glyoxylate + Acetyl-CoA <=> L-Malyl-CoA. Reaction R00473. No gene is listed for this step.
Step 13: L-Malyl-CoA <=> (S)-Malate. Reaction R10612. No gene is listed for this step.
Step 14: (S)-Malate <=> Oxaloacetate. Reaction R00342 (CP967_12830), as in step 10 of reaction sequence 2.

Reaction sequence 62 (genes listed for only part of it):
Step 1: Phenylacetic acid <=> Phenylacetyl-CoA. ATP + Phenylacetic acid + CoA <=> AMP + Diphosphate + Phenylacetyl-CoA (R02539, EC 6.2.1.30). Catalysed by phenylacetate-CoA ligase: paaF (CP967_25910).
Step 2: Phenylacetyl-CoA <=> 2-(1,2-Epoxy-1,2-dihydrophenyl)acetyl-CoA. Phenylacetyl-CoA + Oxygen + NADPH + H+ <=> 2-(1,2-Epoxy-1,2-dihydrophenyl)acetyl-CoA + H2O + NADP+ (R09838, EC 1.14.13.149). Catalysed by ring-1,2-phenylacetyl-CoA epoxidase subunit PaaA: CP967_25915; ring-1,2-phenylacetyl-CoA epoxidase subunit PaaB: CP967_25920; ring-1,2-phenylacetyl-CoA epoxidase subunit PaaC: paaI (CP967_25925); ring-1,2-phenylacetyl-CoA epoxidase subunit PaaD: paaJ (CP967_25930); ring-1,2-phenylacetyl-CoA epoxidase subunit PaaE: paaK (CP967_25935).
Step 3: 2-(1,2-Epoxy-1,2-dihydrophenyl)acetyl-CoA <=> 2-Oxepin-2(3H)-ylideneacetyl-CoA (R09837, EC 5.3.3.18). Catalysed by 2-(1,2-epoxy-1,2-dihydrophenyl)acetyl-CoA isomerase: CP967_04195, CP967_11305.
Step 4: 2-Oxepin-2(3H)-ylideneacetyl-CoA <=> 3-Oxo-5,6-dehydrosuberyl-CoA semialdehyde. Reaction R09836. No gene is listed for this step.
Step 5: 3-Oxo-5,6-dehydrosuberyl-CoA semialdehyde <=> 3-Oxo-5,6-dehydrosuberyl-CoA. Reaction R09820. No gene is listed for this step.
Step 6: 3-Oxo-5,6-dehydrosuberyl-CoA <=> 5-Carboxy-2-pentenoyl-CoA. 3-Oxo-5,6-dehydrosuberyl-CoA + CoA <=> 5-Carboxy-2-pentenoyl-CoA + Acetyl-CoA (R09839, EC 2.3.1.223). Catalysed by 2-(1,2-epoxy-1,2-dihydrophenyl)acetyl-CoA isomerase: CP967_04195, CP967_11305.
Step 7: 5-Carboxy-2-pentenoyl-CoA <=> (3S)-3-Hydroxyadipyl-CoA. 5-Carboxy-2-pentenoyl-CoA + H2O <=> (3S)-3-Hydroxyadipyl-CoA (R06942, EC 4.2.1.17). Catalysed by enoyl-CoA hydratase: CP967_09655; 3-hydroxyacyl-CoA dehydrogenase / enoyl-CoA hydratase / 3-hydroxybutyryl-CoA epimerase: CP967_01605, CP967_02400.
Step 8: (3S)-3-Hydroxyadipyl-CoA <=> 3-Oxoadipyl-CoA. (3S)-3-Hydroxyadipyl-CoA + NAD+ <=> 3-Oxoadipyl-CoA + NADH + H+ (R06941, EC 1.1.1.157, 1.1.1.35). Catalysed by 3-hydroxybutyryl-CoA dehydrogenase: CP967_03915, CP967_05340, CP967_09985, CP967_28440; 3-hydroxyacyl-CoA dehydrogenase / enoyl-CoA hydratase / 3-hydroxybutyryl-CoA epimerase: CP967_01605, CP967_02400.
Step 9: 3-Oxoadipyl-CoA <=> Succinyl-CoA. Succinyl-CoA + Acetyl-CoA <=> CoA + 3-Oxoadipyl-CoA (R00829, EC 2.3.1.16). Catalysed by acetyl-CoA acyltransferase: CP967_03120, CP967_03255, CP967_05840.

Reaction sequence 63 (genes listed for only part of it):
Step 1: L-Tryptophan <=> L-Formylkynurenine. L-Tryptophan + Oxygen <=> L-Formylkynurenine (R00678, EC 1.13.11.11). Catalysed by tryptophan 2,3-dioxygenase: CP967_18210.
Step 2: L-Formylkynurenine <=> L-Kynurenine. Reaction R01959. No gene is listed for this step.
Step 3: L-Kynurenine <=> 3-Hydroxy-L-kynurenine. Reaction R01960. No gene is listed for this step.
Step 4: 3-Hydroxy-L-kynurenine <=> 3-Hydroxyanthranilate. 3-Hydroxy-L-kynurenine + H2O <=> 3-Hydroxyanthranilate + L-Alanine (R02668, EC 3.7.1.3). Catalysed by kynureninase: kynU (CP967_18215).
Step 5: 3-Hydroxyanthranilate <=> 2-Amino-3-carboxymuconate semialdehyde. 3-Hydroxyanthranilate + Oxygen <=> 2-Amino-3-carboxymuconate semialdehyde (R02665, EC 1.13.11.6). Catalysed by 3-hydroxyanthranilate 3,4-dioxygenase: CP967_06840.
Step 6: 2-Amino-3-carboxymuconate semialdehyde <=> Quinolinate. Quinolinate + H2O <=> 2-Amino-3-carboxymuconate semialdehyde (R04293). Non-enzymatic.
Step 7: Quinolinate <=> Nicotinate D-ribonucleotide. Reaction R03348 (CP967_19085), as in step 3 of reaction sequence 19.
Step 8: Nicotinate D-ribonucleotide <=> Deamino-NAD+. Reaction R03005 (CP967_23375, CP967_27505), as in step 4 of reaction sequence 19.
Step 9: Deamino-NAD+ <=> NAD+. Reaction R00189 (CP967_14590), as in step 5 of reaction sequence 19. Alternatively: Reaction R00257 (CP967_24840), as in step 5 of reaction sequence 19.

Reaction sequence 64 (genes listed for only part of it):
Step 1: Phosphoenolpyruvate + D-Erythrose 4-phosphate <=> 2-Dehydro-3-deoxy-D-arabino-heptonate 7-phosphate. Phosphoenolpyruvate + D-Erythrose 4-phosphate + H2O <=> 2-Dehydro-3-deoxy-D-arabino-heptonate 7-phosphate + Orthophosphate (R01826, EC 2.5.1.54). Catalysed by 3-deoxy-7-phosphoheptulonate synthase: CP967_17210, CP967_25465.
Step 2: 2-Dehydro-3-deoxy-D-arabino-heptonate 7-phosphate <=> 3-Dehydroquinate. 2-Dehydro-3-deoxy-D-arabino-heptonate 7-phosphate <=> 3-Dehydroquinate + Orthophosphate (R03083, EC 4.2.3.4). Catalysed by shikimate kinase / 3-dehydroquinate synthase: CP967_28985.
Step 3: 3-Dehydroquinate <=> 3-Dehydroshikimate. 3-Dehydroquinate <=> 3-Dehydroshikimate + H2O (R03084, EC 4.2.1.10). Catalysed by 3-dehydroquinate dehydratase II: aroQ (CP967_28990).
Step 4: 3-Dehydroshikimate <=> Shikimate. Reaction R02413. No gene is listed for this step.
Step 5: Shikimate <=> Shikimate 3-phosphate. ATP + Shikimate <=> ADP + Shikimate 3-phosphate (R02412, EC 2.7.1.71). Catalysed by shikimate kinase / 3-dehydroquinate synthase: CP967_28985.
Step 6: Shikimate 3-phosphate <=> 5-O-(1-Carboxyvinyl)-3-phosphoshikimate. Phosphoenolpyruvate + Shikimate 3-phosphate <=> Orthophosphate + 5-O-(1-Carboxyvinyl)-3-phosphoshikimate (R03460, EC 2.5.1.19). Catalysed by 3-phosphoshikimate 1-carboxyvinyltransferase: aroA (CP967_08170), aroA (CP967_10955).
Step 7: 5-O-(1-Carboxyvinyl)-3-phosphoshikimate <=> Chorismate. 5-O-(1-Carboxyvinyl)-3-phosphoshikimate <=> Chorismate + Orthophosphate (R01714, EC 4.2.3.5). Catalysed by chorismate synthase: aroC (CP967_17205), aroC (CP967_28980).

Reaction sequence 65:
Step 1: Chorismate <=> Anthranilate. Chorismate + Ammonia <=> Anthranilate + Pyruvate + H2O (R00985, EC 4.1.3.27). Catalysed by anthranilate synthase component I: CP967_25865. Alternatively: Chorismate + L-Glutamine <=> Anthranilate + Pyruvate + L-Glutamate (R00986, EC 4.1.3.27). Catalysed by anthranilate synthase component I: CP967_25865.
Step 2: Anthranilate <=> N-(5-Phospho-D-ribosyl)anthranilate. N-(5-Phospho-D-ribosyl)anthranilate + Diphosphate <=> Anthranilate + 5-Phospho-alpha-D-ribose 1-diphosphate (R01073, EC 2.4.2.18). Catalysed by anthranilate phosphoribosyltransferase: trpD (CP967_25340).
Step 3: N-(5-Phospho-D-ribosyl)anthranilate <=> 1-(2-Carboxyphenylamino)-1-deoxy-D-ribulose 5-phosphate (R03509, EC 5.3.1.24). Catalysed by phosphoribosyl isomerase A: priA.
Step 4: 1-(2-Carboxyphenylamino)-1-deoxy-D-ribulose 5-phosphate <=> Indoleglycerol phosphate. 1-(2-Carboxyphenylamino)-1-deoxy-D-ribulose 5-phosphate <=> Indoleglycerol phosphate + CO2 + H2O (R03508, EC 4.1.1.48). Catalysed by indole-3-glycerol phosphate synthase: trpC (CP967_25885).
Step 5: Indoleglycerol phosphate <=> L-Tryptophan. L-Serine + Indoleglycerol phosphate <=> L-Tryptophan + D-Glyceraldehyde 3-phosphate + H2O (R02722, EC 4.2.1.20). Catalysed by tryptophan synthase alpha chain: CP967_25900; tryptophan synthase beta chain: trpB (CP967_25895).

Reaction sequence 66:
Step 1: L-Glutamine <=> Carbamoyl phosphate. Reaction R00575 (CP967_29045, CP967_29040), as in step 2 of reaction sequence 26.
Step 2: Carbamoyl phosphate <=> N-Carbamoyl-L-aspartate. Carbamoyl phosphate + L-Aspartate <=> Orthophosphate + N-Carbamoyl-L-aspartate (R01397, EC 2.1.3.2). Catalysed by aspartate carbamoyltransferase catalytic subunit: CP967_29025.
Step 3: N-Carbamoyl-L-aspartate <=> (S)-Dihydroorotate. (S)-Dihydroorotate + H2O <=> N-Carbamoyl-L-aspartate (R01993, EC 3.5.2.3). Catalysed by dihydroorotase: CP967_29030.
Step 4: (S)-Dihydroorotate <=> Orotate. (S)-Dihydroorotate + Quinone <=> Orotate + Hydroquinone (R01868, EC 1.3.5.2). Catalysed by dihydroorotate dehydrogenase: CP967_29050.
Step 5: Orotate + 5-Phospho-alpha-D-ribose 1-diphosphate <=> Orotidine 5'-phosphate. Orotidine 5'-phosphate + Diphosphate <=> Orotate + 5-Phospho-alpha-D-ribose 1-diphosphate (R01870, EC 2.4.2.10). Catalysed by orotate phosphoribosyltransferase: CP967_18090, CP967_18195.
Step 6: Orotidine 5'-phosphate <=> UMP. Orotidine 5'-phosphate <=> UMP + CO2 (R00965, EC 4.1.1.23). Catalysed by orotidine-5'-phosphate decarboxylase: pyrF (CP967_29055).

Reaction sequence 67 (genes listed for only part of it):
Step 1: Sulfur-carrier protein <=> Adenylyl-[sulfur-carrier protein]. Reaction R07459. No gene is listed for this step.
Step 2: Adenylyl-[sulfur-carrier protein] <=> Thiocarboxy-[sulfur-carrier protein]. Reaction R07461. No gene is listed for this step.
Step 3: New starting compound: Glycine <=> Iminoglycine. Glycine + Oxygen <=> Iminoglycine + Hydrogen peroxide (R07463, EC 1.4.3.19). Catalysed by glycine oxidase: thiO (CP967_25505).
Step 4: 1-Deoxy-D-xylulose 5-phosphate + Iminoglycine + Thiocarboxy-[sulfur-carrier protein] <=> 2-[(2R,5Z)-2-Carboxy-4-methylthiazol-5(2H)-ylidene]ethyl phosphate. 1-Deoxy-D-xylulose 5-phosphate + Iminoglycine + Thiocarboxy-[sulfur-carrier protein] <=> 2-[(2R,5Z)-2-Carboxy-4-methylthiazol-5(2H)-ylidene]ethyl phosphate + Sulfur-carrier protein + 2 H2O (R10247, EC 2.8.1.10). Catalysed by thiazole synthase: CP967_25495.
Step 5: 2-[(2R,5Z)-2-Carboxy-4-methylthiazol-5(2H)-ylidene]ethyl phosphate <=> 2-(2-Carboxy-4-methylthiazol-5-yl)ethyl phosphate. Reaction R09977. No gene is listed for this step.
Step 6: New starting compound: Aminoimidazole ribotide <=> 4-Amino-2-methyl-5-(phosphooxymethyl)pyrimidine. Aminoimidazole ribotide + S-Adenosyl-L-methionine <=> 4-Amino-2-methyl-5-(phosphooxymethyl)pyrimidine + 5'-Deoxyadenosine + L-Methionine + Formate + CO (R03472, EC 4.1.99.17). Catalysed by phosphomethylpyrimidine synthase: thiC (CP967_16795).
Step 7: 4-Amino-2-methyl-5-(phosphooxymethyl)pyrimidine <=> 4-Amino-5-hydroxymethyl-2-methylpyrimidine diphosphate. ATP + 4-Amino-2-methyl-5-(phosphooxymethyl)pyrimidine <=> ADP + 4-Amino-5-hydroxymethyl-2-methylpyrimidine diphosphate (R04509, EC 2.7.4.7). Catalysed by hydroxymethylpyrimidine/phosphomethylpyrimidine kinase: thiD (CP967_08935).
Step 8: 4-Amino-5-hydroxymethyl-2-methylpyrimidine diphosphate + 2-(2-Carboxy-4-methylthiazol-5-yl)ethyl phosphate <=> Thiamin monophosphate. 4-Amino-5-hydroxymethyl-2-methylpyrimidine diphosphate + 2-(2-Carboxy-4-methylthiazol-5-yl)ethyl phosphate <=> Thiamin monophosphate + Diphosphate + CO2 (R10712, EC 2.5.1.3). Catalysed by thiamine-phosphate pyrophosphorylase: CP967_25525.
Step 9: Thiamin monophosphate <=> Thiamin diphosphate. ATP + Thiamin monophosphate <=> ADP + Thiamin diphosphate (R00617, EC 2.7.4.16). Catalysed by thiamine-monophosphate kinase: CP967_08940.

Reaction sequence 68 (genes listed for only part of it):
Step 1: L-Tryptophan <=> L-Formylkynurenine. Reaction R00678 (CP967_18210), as in step 1 of reaction sequence 63.
Step 2: L-Formylkynurenine <=> L-Kynurenine. Reaction R01959. No gene is listed for this step.
Step 3: L-Kynurenine <=> 3-Hydroxy-L-kynurenine. Reaction R01960. No gene is listed for this step.
Step 4: 3-Hydroxy-L-kynurenine <=> 3-Hydroxyanthranilate. Reaction R02668 (kynU), as in step 4 of reaction sequence 63.
Step 5: 3-Hydroxyanthranilate <=> 2-Amino-3-carboxymuconate semialdehyde. Reaction R02665 (CP967_06840), as in step 5 of reaction sequence 63.
Step 6: 2-Amino-3-carboxymuconate semialdehyde <=> 2-Aminomuconate semialdehyde. 2-Amino-3-carboxymuconate semialdehyde <=> 2-Aminomuconate semialdehyde + CO2 (R04323, EC 4.1.1.45). Catalysed by aminocarboxymuconate-semialdehyde decarboxylase: CP967_06845, CP967_29840.
Step 7: 2-Aminomuconate semialdehyde <=> 2-Aminomuconate. 2-Aminomuconate semialdehyde + NAD+ + H2O <=> 2-Aminomuconate + H+ + NADH (R03889, EC 1.2.1.32). Catalysed by aminomuconate-semialdehyde/2-hydroxymuconate-6-semialdehyde dehydrogenase: CP967_06825.

Reaction sequence 69 (genes listed for only part of it):
Step 1: Uracil <=> 5,6-Dihydrouracil. Reaction R00978 or R00977. No gene is listed for this step.
Step 2: 5,6-Dihydrouracil <=> 3-Ureidopropionate. 5,6-Dihydrouracil + H2O <=> 3-Ureidopropionate (R02269, EC 3.5.2.2). Catalysed by dihydropyrimidinase: hydA (CP967_04365).
Step 3: 3-Ureidopropionate <=> beta-Alanine. 3-Ureidopropionate + H2O <=> beta-Alanine + CO2 + Ammonia (R00905, EC 3.5.1.6). Catalysed by beta-ureidopropionase: CP967_04375; beta-ureidopropionase / N-carbamoyl-L-amino-acid hydrolase: CP967_20830.
Step 4: New starting compound: Thymine <=> (R)-5,6-Dihydrothymine. Reaction R01415 or R11026. No gene is listed for this step.
Step 5: (R)-5,6-Dihydrothymine <=> (R)-3-Ureidoisobutyrate. (R)-5,6-Dihydrothymine + H2O <=> (R)-3-Ureidoisobutyrate (R03055, EC 3.5.2.2). Catalysed by dihydropyrimidinase: hydA.
Step 6: (R)-3-Ureidoisobutyrate <=> (R)-3-Amino-2-methylpropanoate. (R)-3-Ureidoisobutyrate + H2O <=> (R)-3-Amino-2-methylpropanoate + CO2 + Ammonia (R04666, EC 3.5.1.6). Catalysed by beta-ureidopropionase: CP967_04375; beta-ureidopropionase / N-carbamoyl-L-amino-acid hydrolase: CP967_20830.

Reaction sequence 70 (genes listed for only part of it):
Step 1: L-Tyrosine <=> 3-(4-Hydroxyphenyl)pyruvate. L-Tyrosine + 2-Oxoglutarate <=> 3-(4-Hydroxyphenyl)pyruvate + L-Glutamate (R00734, EC 2.6.1.1, 2.6.1.9). Catalysed by aspartate aminotransferase: CP967_01860, CP967_13665, CP967_15175, CP967_17230; histidinol-phosphate aminotransferase: hisC, CP967_25800, CP967_27050.
Step 2: 3-(4-Hydroxyphenyl)pyruvate <=> Homogentisate. 3-(4-Hydroxyphenyl)pyruvate + Oxygen <=> Homogentisate + CO2 (R02521, EC 1.13.11.27). Catalysed by 4-hydroxyphenylpyruvate dioxygenase: hppD (CP967_21660).
Step 3: Homogentisate <=> 4-Maleylacetoacetate. Homogentisate + Oxygen <=> 4-Maleylacetoacetate (R02519, EC 1.13.11.5). Catalysed by homogentisate 1,2-dioxygenase: CP967_27765.
Step 4: 4-Maleylacetoacetate <=> 4-Fumarylacetoacetate. Reaction R03181. No gene is listed for this step.
Step 5: 4-Fumarylacetoacetate <=> Acetoacetate + Fumarate. Acetoacetate + Fumarate <=> 4-Fumarylacetoacetate + H2O (R01364, EC 3.7.1.2). Catalysed by fumarylacetoacetase: fahA (CP967_13925).

Reaction sequence 71 (genes listed for only part of it):
Step 1: L-Valine <=> 3-Methyl-2-oxobutanoic acid. Reaction R01214 (CP967_09275, CP967_28710), as in step 5 of reaction sequence 4.
Step 2: 3-Methyl-2-oxobutanoic acid <=> 2-Dehydropantoate. 5,10-Methylenetetrahydrofolate + 3-Methyl-2-oxobutanoic acid + H2O <=> Tetrahydrofolate + 2-Dehydropantoate (R01226, EC 2.1.2.11). Catalysed by 3-methyl-2-oxobutanoate hydroxymethyltransferase: panB (CP967_24720).
Step 3: 2-Dehydropantoate <=> (R)-Pantoate. Reaction R02472. No gene is listed for this step.
Step 4: New starting compound: L-Aspartate <=> beta-Alanine. L-Aspartate <=> beta-Alanine + CO2 (R00489, EC 4.1.1.11, 4.1.1.15). Catalysed by aspartate 1-decarboxylase: CP967_00950; glutamate decarboxylase: CP967_18925.
Step 5: (R)-Pantoate + beta-Alanine <=> Pantothenate. ATP + (R)-Pantoate + beta-Alanine <=> AMP + Diphosphate + Pantothenate (R02473, EC 6.3.2.1). Catalysed by pantoate--beta-alanine ligase: CP967_19075.

Reaction sequence 72 (genes listed for only part of it):
Step 1: D-Glucose 1-phosphate <=> ADP-glucose. Reaction R00948. No gene is listed for this step.
Step 2: ADP-glucose <=> Amylose. Reaction R02421. No gene is listed for this step.
Step 3: Amylose <=> Starch (R02110, EC 2.4.1.18). Catalysed by 1,4-alpha-glucan branching enzyme: glgB (CP967_09735).
Step 4: Starch <=> Maltodextrin. Starch + n H2O <=> (n+1) Maltodextrin (R11261, EC 3.2.1.68). Catalysed by isoamylase: glgX (CP967_05500), glgX (CP967_09670).
Step 5: Maltodextrin <=> 1-alpha-D-[(1->4)-alpha-D-Glucosyl](n-1)-alpha-D-glucopyranoside (R01824, EC 5.4.99.15). Catalysed by (1->4)-alpha-D-glucan 1-alpha-D-glucosylmutase: treY (CP967_05505).
Step 6: 1-alpha-D-[(1->4)-alpha-D-Glucosyl](n-1)-alpha-D-glucopyranoside <=> alpha,alpha-Trehalose. 1-alpha-D-[(1->4)-alpha-D-Glucosyl](n-1)-alpha-D-glucopyranoside + H2O <=> alpha,alpha-Trehalose + Maltodextrin (R11256, EC 3.2.1.141). Catalysed by maltooligosyltrehalose trehalohydrolase: treZ (CP967_05540).

Reaction sequence 73 (genes listed for only part of it):
Step 1: Acetyl-CoA <=> Malonyl-CoA. ATP + Acetyl-CoA + HCO3- <=> ADP + Orthophosphate + Malonyl-CoA (R00742, EC 6.4.1.2). Catalysed by acetyl-CoA/propionyl-CoA/long-chain acyl-CoA carboxylase, biotin carboxylase, biotin carboxyl carrier protein: CP967_12225.
Step 2: Malonyl-CoA <=> Malonyl-[acyl-carrier protein]. Malonyl-CoA + Acyl-carrier protein <=> CoA + Malonyl-[acyl-carrier protein] (R01626, EC 2.3.1.39). Catalysed by [acyl-carrier-protein] S-malonyltransferase: CP967_10300, CP967_23935.
Step 3: From the substrate of step 1: Acetyl-CoA <=> Acetyl-[acyl-carrier protein]. Reaction R01624. No gene is listed for this step.
Step 4: Acetyl-[acyl-carrier protein] + Malonyl-[acyl-carrier protein] <=> Acetoacetyl-[acp]. Acetyl-[acyl-carrier protein] + Malonyl-[acyl-carrier protein] <=> Acetoacetyl-[acp] + CO2 + Acyl-carrier protein (R04355, EC 2.3.1.179). Catalysed by 3-oxoacyl-[acyl-carrier-protein] synthase II: CP967_04185, CP967_05040, CP967_12580, fabF (CP967_23920), CP967_26460, CP967_30580, CP967_30585.
- Alternative to steps 3-4: Acetyl-CoA + Malonyl-[acyl-carrier protein] <=> Acetoacetyl-[acp]. Acetyl-CoA + Malonyl-[acyl-carrier protein] <=> Acetoacetyl-[acp] + CoA + CO2 (R10707, EC 2.3.1.180). Catalysed by 3-oxoacyl-[acyl-carrier-protein] synthase III: CP967_03675, CP967_10330, CP967_19520, CP967_23930, CP967_30595.

Reaction sequence 74 (genes listed for only part of it):
Step 1: D-Gluconic acid <=> 2-Dehydro-3-deoxy-D-gluconate. Reaction R01538. No gene is listed for this step.
Step 2: 2-Dehydro-3-deoxy-D-gluconate <=> 2-Dehydro-3-deoxy-6-phospho-D-gluconate. ATP + 2-Dehydro-3-deoxy-D-gluconate <=> ADP + 2-Dehydro-3-deoxy-6-phospho-D-gluconate (R01541, EC 2.7.1.45). Catalysed by 2-dehydro-3-deoxygluconokinase: CP967_11935.
Step 3: 2-Dehydro-3-deoxy-6-phospho-D-gluconate <=> D-Glyceraldehyde 3-phosphate + Pyruvate (R05605, EC 4.1.2.14). Catalysed by 2-dehydro-3-deoxyphosphogluconate aldolase / (4S)-4-hydroxy-2-oxoglutarate aldolase: eda (CP967_24405).
Step 4: D-Glyceraldehyde 3-phosphate <=> 3-Phospho-D-glyceroyl phosphate. Reaction R01061 (CP967_02035, gap), as in step 6 of reaction sequence 6.
Step 5: 3-Phospho-D-glyceroyl phosphate <=> 3-Phospho-D-glycerate. Reaction R01512 (CP967_26380), as in step 7 of reaction sequence 6.

This pathway is Metabolic pathways - Streptomyces nitrosporeus.
KEGG pathway snk01100
